# Fatty acid metabolism - Saccharopolyspora sp. ASAGF58
KEGG pathway sacg01212
Organism: Saccharopolyspora sp. ASAGF58 (Prokaryotes > Bacteria > Actinomycetota > Saccharopolyspora)
The steps and any description are KEGG's general ones. This genome's genes are matched to them by orthology.
Class: Pathway map

beta-Oxidation (module M00087, complete in this genome)
1) Palmitoyl-CoA => trans-Hexadec-2-enoyl-CoA. Palmitoyl-CoA + FAD <=> trans-Hexadec-2-enoyl-CoA + FADH2 (R01279, EC 1.3.3.6, 1.3.8.7, 1.3.8.8). Catalysed by acyl-CoA oxidase: FDZ84_11060; acyl-CoA dehydrogenase: FDZ84_03755, FDZ84_28365, FDZ84_29835; long-chain-acyl-CoA dehydrogenase: FDZ84_06690, FDZ84_29820.
2) trans-Hexadec-2-enoyl-CoA <=> (S)-3-Hydroxyhexadecanoyl-CoA. (S)-3-Hydroxyhexadecanoyl-CoA <=> trans-Hexadec-2-enoyl-CoA + H2O (R04738, EC 4.2.1.17). Catalysed by enoyl-CoA hydratase: FDZ84_05965; 3-hydroxyacyl-CoA dehydrogenase / enoyl-CoA hydratase / 3-hydroxybutyryl-CoA epimerase: FDZ84_06630.
3) (S)-3-Hydroxyhexadecanoyl-CoA <=> 3-Oxopalmitoyl-CoA. (S)-3-Hydroxyhexadecanoyl-CoA + NAD+ <=> 3-Oxopalmitoyl-CoA + NADH + H+ (R04737, EC 1.1.1.35). Catalysed by 3-hydroxyacyl-CoA dehydrogenase / enoyl-CoA hydratase / 3-hydroxybutyryl-CoA epimerase: FDZ84_06630; 3-hydroxyacyl-CoA dehydrogenase: FDZ84_32615.
4) 3-Oxopalmitoyl-CoA <=> Tetradecanoyl-CoA + Acetyl-CoA. Tetradecanoyl-CoA + Acetyl-CoA <=> CoA + 3-Oxopalmitoyl-CoA (R03991, EC 2.3.1.16). Catalysed by acetyl-CoA acyltransferase: FDZ84_29725, FDZ84_21485, FDZ84_28125, FDZ84_29840.
5) Tetradecanoyl-CoA => trans-Tetradec-2-enoyl-CoA. Tetradecanoyl-CoA + FAD <=> trans-Tetradec-2-enoyl-CoA + FADH2 (R03990, EC 1.3.3.6, 1.3.8.7, 1.3.8.8). Catalysed by acyl-CoA oxidase: FDZ84_11060; acyl-CoA dehydrogenase: FDZ84_03755, FDZ84_28365, FDZ84_29835; long-chain-acyl-CoA dehydrogenase: FDZ84_06690, FDZ84_29820.
6) trans-Tetradec-2-enoyl-CoA <=> (S)-3-Hydroxytetradecanoyl-CoA. (S)-3-Hydroxytetradecanoyl-CoA <=> trans-Tetradec-2-enoyl-CoA + H2O (R04740, EC 4.2.1.17). Catalysed by enoyl-CoA hydratase: FDZ84_05965; 3-hydroxyacyl-CoA dehydrogenase / enoyl-CoA hydratase / 3-hydroxybutyryl-CoA epimerase: FDZ84_06630.
7) (S)-3-Hydroxytetradecanoyl-CoA <=> 3-Oxotetradecanoyl-CoA. (S)-3-Hydroxytetradecanoyl-CoA + NAD+ <=> 3-Oxotetradecanoyl-CoA + NADH (R04739, EC 1.1.1.35). Catalysed by 3-hydroxyacyl-CoA dehydrogenase / enoyl-CoA hydratase / 3-hydroxybutyryl-CoA epimerase: FDZ84_06630; 3-hydroxyacyl-CoA dehydrogenase: FDZ84_32615.
8) 3-Oxotetradecanoyl-CoA <=> Lauroyl-CoA + Acetyl-CoA. Lauroyl-CoA + Acetyl-CoA <=> CoA + 3-Oxotetradecanoyl-CoA (R03858, EC 2.3.1.16). Catalysed by acetyl-CoA acyltransferase: FDZ84_29725, FDZ84_21485, FDZ84_28125, FDZ84_29840.
9) Lauroyl-CoA => 2-trans-Dodecenoyl-CoA. Lauroyl-CoA + FAD <=> 2-trans-Dodecenoyl-CoA + FADH2 (R03857, EC 1.3.3.6, 1.3.8.7, 1.3.8.8). Catalysed by acyl-CoA oxidase: FDZ84_11060; acyl-CoA dehydrogenase: FDZ84_03755, FDZ84_28365, FDZ84_29835; long-chain-acyl-CoA dehydrogenase: FDZ84_06690, FDZ84_29820.
10) 2-trans-Dodecenoyl-CoA <=> (S)-3-Hydroxydodecanoyl-CoA. (S)-3-Hydroxydodecanoyl-CoA <=> 2-trans-Dodecenoyl-CoA + H2O (R04170, EC 4.2.1.17). Catalysed by enoyl-CoA hydratase: FDZ84_05965; 3-hydroxyacyl-CoA dehydrogenase / enoyl-CoA hydratase / 3-hydroxybutyryl-CoA epimerase: FDZ84_06630.
11) (S)-3-Hydroxydodecanoyl-CoA <=> 3-Oxododecanoyl-CoA. (S)-3-Hydroxydodecanoyl-CoA + NAD+ <=> 3-Oxododecanoyl-CoA + NADH + H+ (R04741, EC 1.1.1.35). Catalysed by 3-hydroxyacyl-CoA dehydrogenase / enoyl-CoA hydratase / 3-hydroxybutyryl-CoA epimerase: FDZ84_06630; 3-hydroxyacyl-CoA dehydrogenase: FDZ84_32615.
12) 3-Oxododecanoyl-CoA <=> Decanoyl-CoA + Acetyl-CoA. Decanoyl-CoA + Acetyl-CoA <=> CoA + 3-Oxododecanoyl-CoA (R04742, EC 2.3.1.16). Catalysed by acetyl-CoA acyltransferase: FDZ84_29725, FDZ84_21485, FDZ84_28125, FDZ84_29840.
13) Decanoyl-CoA => trans-Dec-2-enoyl-CoA. Decanoyl-CoA + FAD <=> trans-Dec-2-enoyl-CoA + FADH2 (R04754, EC 1.3.3.6, 1.3.8.7, 1.3.8.8). Catalysed by acyl-CoA oxidase: FDZ84_11060; acyl-CoA dehydrogenase: FDZ84_03755, FDZ84_28365, FDZ84_29835; long-chain-acyl-CoA dehydrogenase: FDZ84_06690, FDZ84_29820.
14) trans-Dec-2-enoyl-CoA <=> (S)-Hydroxydecanoyl-CoA. (S)-Hydroxydecanoyl-CoA <=> trans-Dec-2-enoyl-CoA + H2O (R04744, EC 4.2.1.17). Catalysed by enoyl-CoA hydratase: FDZ84_05965; 3-hydroxyacyl-CoA dehydrogenase / enoyl-CoA hydratase / 3-hydroxybutyryl-CoA epimerase: FDZ84_06630.
15) (S)-Hydroxydecanoyl-CoA <=> 3-Oxodecanoyl-CoA. (S)-Hydroxydecanoyl-CoA + NAD+ <=> 3-Oxodecanoyl-CoA + NADH + H+ (R04743, EC 1.1.1.35). Catalysed by 3-hydroxyacyl-CoA dehydrogenase: FDZ84_32615.
16) 3-Oxodecanoyl-CoA <=> Octanoyl-CoA + Acetyl-CoA. Octanoyl-CoA + Acetyl-CoA <=> CoA + 3-Oxodecanoyl-CoA (R03778, EC 2.3.1.16). Catalysed by acetyl-CoA acyltransferase: FDZ84_29725, FDZ84_21485, FDZ84_28125, FDZ84_29840.
17) Octanoyl-CoA => trans-Oct-2-enoyl-CoA. Octanoyl-CoA + FAD <=> trans-Oct-2-enoyl-CoA + FADH2 (R03777, EC 1.3.3.6, 1.3.8.7, 1.3.8.8). Catalysed by acyl-CoA oxidase: FDZ84_11060; acyl-CoA dehydrogenase: FDZ84_03755, FDZ84_28365, FDZ84_29835; long-chain-acyl-CoA dehydrogenase: FDZ84_06690, FDZ84_29820.
18) trans-Oct-2-enoyl-CoA <=> (S)-3-Hydroxyoctanoyl-CoA. (S)-3-Hydroxyoctanoyl-CoA <=> trans-Oct-2-enoyl-CoA + H2O (R04746, EC 4.2.1.17). Catalysed by enoyl-CoA hydratase: FDZ84_05965; 3-hydroxyacyl-CoA dehydrogenase / enoyl-CoA hydratase / 3-hydroxybutyryl-CoA epimerase: FDZ84_06630.
19) (S)-3-Hydroxyoctanoyl-CoA <=> 3-Oxooctanoyl-CoA. (S)-3-Hydroxyoctanoyl-CoA + NAD+ <=> 3-Oxooctanoyl-CoA + NADH + H+ (R04745, EC 1.1.1.35). Catalysed by 3-hydroxyacyl-CoA dehydrogenase / enoyl-CoA hydratase / 3-hydroxybutyryl-CoA epimerase: FDZ84_06630; 3-hydroxyacyl-CoA dehydrogenase: FDZ84_32615.
20) 3-Oxooctanoyl-CoA <=> Hexanoyl-CoA + Acetyl-CoA. Hexanoyl-CoA + Acetyl-CoA <=> CoA + 3-Oxooctanoyl-CoA (R04747, EC 2.3.1.16). Catalysed by acetyl-CoA acyltransferase: FDZ84_29725, FDZ84_21485, FDZ84_28125, FDZ84_29840.
21) Hexanoyl-CoA => trans-Hex-2-enoyl-CoA. Hexanoyl-CoA + FAD <=> trans-Hex-2-enoyl-CoA + FADH2 (R04751, EC 1.3.3.6, 1.3.8.7, 1.3.8.8). Catalysed by acyl-CoA oxidase: FDZ84_11060; acyl-CoA dehydrogenase: FDZ84_03755, FDZ84_28365, FDZ84_29835; long-chain-acyl-CoA dehydrogenase: FDZ84_06690, FDZ84_29820.
22) trans-Hex-2-enoyl-CoA <=> (S)-Hydroxyhexanoyl-CoA. (S)-Hydroxyhexanoyl-CoA <=> trans-Hex-2-enoyl-CoA + H2O (R04749, EC 4.2.1.17). Catalysed by enoyl-CoA hydratase: FDZ84_05965; 3-hydroxyacyl-CoA dehydrogenase / enoyl-CoA hydratase / 3-hydroxybutyryl-CoA epimerase: FDZ84_06630.
23) (S)-Hydroxyhexanoyl-CoA <=> 3-Oxohexanoyl-CoA. (S)-Hydroxyhexanoyl-CoA + NAD+ <=> 3-Oxohexanoyl-CoA + NADH + H+ (R04748, EC 1.1.1.35). Catalysed by 3-hydroxyacyl-CoA dehydrogenase / enoyl-CoA hydratase / 3-hydroxybutyryl-CoA epimerase: FDZ84_06630; 3-hydroxyacyl-CoA dehydrogenase: FDZ84_32615.
24) 3-Oxohexanoyl-CoA <=> Butanoyl-CoA + Acetyl-CoA. Acetyl-CoA + Butanoyl-CoA <=> CoA + 3-Oxohexanoyl-CoA (R01177, EC 2.3.1.16, 2.3.1.9). Catalysed by acetyl-CoA C-acetyltransferase: FDZ84_06145, FDZ84_06635, FDZ84_16385, FDZ84_17640, FDZ84_23770, FDZ84_27850, FDZ84_29725, FDZ84_36685; acetyl-CoA acyltransferase: FDZ84_29725, FDZ84_21485, FDZ84_28125, FDZ84_29840.
25) Butanoyl-CoA <=> Crotonoyl-CoA. Butanoyl-CoA + FAD <=> FADH2 + Crotonoyl-CoA (R01175, EC 1.3.3.6, 1.3.8.7). Catalysed by acyl-CoA oxidase: FDZ84_11060; acyl-CoA dehydrogenase: FDZ84_03755, FDZ84_28365, FDZ84_29835.
26) Crotonoyl-CoA <=> (S)-3-Hydroxybutanoyl-CoA. (S)-3-Hydroxybutanoyl-CoA <=> Crotonoyl-CoA + H2O (R03026, EC 4.2.1.17). Catalysed by enoyl-CoA hydratase: FDZ84_05965; 3-hydroxyacyl-CoA dehydrogenase / enoyl-CoA hydratase / 3-hydroxybutyryl-CoA epimerase: FDZ84_06630.
27) (S)-3-Hydroxybutanoyl-CoA <=> Acetoacetyl-CoA. (S)-3-Hydroxybutanoyl-CoA + NAD+ <=> Acetoacetyl-CoA + NADH + H+ (R01975, EC 1.1.1.35). Catalysed by 3-hydroxyacyl-CoA dehydrogenase / enoyl-CoA hydratase / 3-hydroxybutyryl-CoA epimerase: FDZ84_06630; 3-hydroxyacyl-CoA dehydrogenase: FDZ84_32615.
28) Acetoacetyl-CoA <=> Acetyl-CoA. 2 Acetyl-CoA <=> CoA + Acetoacetyl-CoA (R00238, EC 2.3.1.16, 2.3.1.9). Catalysed by acetyl-CoA C-acetyltransferase: FDZ84_06145, FDZ84_06635, FDZ84_16385, FDZ84_17640, FDZ84_23770, FDZ84_27850, FDZ84_29725, FDZ84_36685; acetyl-CoA acyltransferase: FDZ84_29725, FDZ84_21485, FDZ84_28125, FDZ84_29840.

Fatty acid biosynthesis, initiation (module M00082, complete in this genome)
1) Acetyl-CoA => Malonyl-CoA. ATP + Acetyl-CoA + HCO3- <=> ADP + Orthophosphate + Malonyl-CoA (R00742, EC 6.4.1.2). Catalysed by acetyl-CoA carboxylase, biotin carboxylase subunit: FDZ84_26390, FDZ84_27430, FDZ84_28035, FDZ84_29770, FDZ84_34620; acetyl-CoA carboxylase biotin carboxyl carrier protein: FDZ84_01045, FDZ84_07010, FDZ84_26385, FDZ84_27435, FDZ84_27825, accB (FDZ84_28030), FDZ84_29765, FDZ84_34625; acetyl-CoA/propionyl-CoA/long-chain acyl-CoA carboxylase, biotin carboxylase, biotin carboxyl carrier protein: FDZ84_00790; acetyl-CoA/propionyl-CoA carboxylase carboxyl transferase subunit: FDZ84_19780.
2) Malonyl-CoA => Malonyl-[acyl-carrier protein]. Malonyl-CoA + Acyl-carrier protein <=> CoA + Malonyl-[acyl-carrier protein] (R01626, EC 2.3.1.39). Catalysed by [acyl-carrier-protein] S-malonyltransferase: FDZ84_19800.
3) From the substrate of step 1: Acetyl-CoA => Acetyl-[acyl-carrier protein]. Reaction R01624. No gene is listed for this step.
4) Acetyl-[acyl-carrier protein] + Malonyl-[acyl-carrier protein] => Acetoacetyl-[acp]. Acetyl-[acyl-carrier protein] + Malonyl-[acyl-carrier protein] <=> Acetoacetyl-[acp] + CO2 + Acyl-carrier protein (R04355, EC 2.3.1.179). Catalysed by 3-oxoacyl-[acyl-carrier-protein] synthase II: FDZ84_19785, FDZ84_32825, FDZ84_37550.
- Alternative to steps 3-4: Acetyl-CoA + Malonyl-[acyl-carrier protein] => Acetoacetyl-[acp]. Acetyl-CoA + Malonyl-[acyl-carrier protein] <=> Acetoacetyl-[acp] + CoA + CO2 (R10707, EC 2.3.1.180). Catalysed by 3-oxoacyl-[acyl-carrier-protein] synthase III: FDZ84_00135, FDZ84_19795, FDZ84_23145, FDZ84_29300, FDZ84_37505.

Further reactions
- Acetoacetyl-[acp] => (3R)-3-Hydroxybutanoyl-[acyl-carrier protein]. (3R)-3-Hydroxybutanoyl-[acyl-carrier protein] + NADP+ <=> Acetoacetyl-[acp] + NADPH + H+ (R04533, EC 1.1.1.100). Catalysed by 3-oxoacyl-[acyl-carrier protein] reductase: FDZ84_06805, FDZ84_11540, FDZ84_17285, FDZ84_20505, FDZ84_22295, FDZ84_25540, FDZ84_27840, FDZ84_28290, FDZ84_29825, FDZ84_31380.
- Butyryl-[acp] + Malonyl-[acyl-carrier protein] => 3-Oxohexanoyl-[acp]. Butyryl-[acp] + Malonyl-[acyl-carrier protein] <=> 3-Oxohexanoyl-[acp] + CO2 + Acyl-carrier protein (R04952, EC 2.3.1.179). Catalysed by 3-oxoacyl-[acyl-carrier-protein] synthase II: FDZ84_19785, FDZ84_32825, FDZ84_37550.
- 3-Oxohexanoyl-[acp] => (3R)-3-Hydroxyhexanoyl-[acyl-carrier protein]. (3R)-3-Hydroxyhexanoyl-[acyl-carrier protein] + NADP+ <=> 3-Oxohexanoyl-[acp] + NADPH + H+ (R04953, EC 1.1.1.100). Catalysed by 3-oxoacyl-[acyl-carrier protein] reductase: FDZ84_06805, FDZ84_11540, FDZ84_17285, FDZ84_20505, FDZ84_22295, FDZ84_25540, FDZ84_27840, FDZ84_28290, FDZ84_29825, FDZ84_31380.
- Hexanoyl-[acp] + Malonyl-[acyl-carrier protein] => 3-Oxooctanoyl-[acp]. Hexanoyl-[acp] + Malonyl-[acyl-carrier protein] <=> 3-Oxooctanoyl-[acp] + CO2 + Acyl-carrier protein (R04957, EC 2.3.1.179). Catalysed by 3-oxoacyl-[acyl-carrier-protein] synthase II: FDZ84_19785, FDZ84_32825, FDZ84_37550.
- 3-Oxooctanoyl-[acp] => (3R)-3-Hydroxyoctanoyl-[acyl-carrier protein]. (3R)-3-Hydroxyoctanoyl-[acyl-carrier protein] + NADP+ <=> 3-Oxooctanoyl-[acp] + NADPH + H+ (R04536, EC 1.1.1.100). Catalysed by 3-oxoacyl-[acyl-carrier protein] reductase: FDZ84_06805, FDZ84_11540, FDZ84_17285, FDZ84_20505, FDZ84_22295, FDZ84_25540, FDZ84_27840, FDZ84_28290, FDZ84_29825, FDZ84_31380.
- Octanoyl-[acp] + Malonyl-[acyl-carrier protein] => 3-Oxodecanoyl-[acp]. Octanoyl-[acp] + Malonyl-[acyl-carrier protein] <=> 3-Oxodecanoyl-[acp] + CO2 + Acyl-carrier protein (R04960, EC 2.3.1.179). Catalysed by 3-oxoacyl-[acyl-carrier-protein] synthase II: FDZ84_19785, FDZ84_32825, FDZ84_37550.
- 3-Oxodecanoyl-[acp] => (3R)-3-Hydroxydecanoyl-[acyl-carrier protein]. (3R)-3-Hydroxydecanoyl-[acyl-carrier protein] + NADP+ <=> 3-Oxodecanoyl-[acp] + NADPH (R04534, EC 1.1.1.100). Catalysed by 3-oxoacyl-[acyl-carrier protein] reductase: FDZ84_06805, FDZ84_11540, FDZ84_17285, FDZ84_20505, FDZ84_22295, FDZ84_25540, FDZ84_27840, FDZ84_28290, FDZ84_29825, FDZ84_31380.
- Decanoyl-[acp] + Malonyl-[acyl-carrier protein] => 3-Oxododecanoyl-[acp]. Decanoyl-[acp] + Malonyl-[acyl-carrier protein] <=> 3-Oxododecanoyl-[acp] + CO2 + Acyl-carrier protein (R04963, EC 2.3.1.179). Catalysed by 3-oxoacyl-[acyl-carrier-protein] synthase II: FDZ84_19785, FDZ84_32825, FDZ84_37550.
- 3-Oxododecanoyl-[acp] => (3R)-3-Hydroxydodecanoyl-[acyl-carrier protein]. (3R)-3-Hydroxydodecanoyl-[acyl-carrier protein] + NADP+ <=> 3-Oxododecanoyl-[acp] + NADPH + H+ (R04964, EC 1.1.1.100). Catalysed by 3-oxoacyl-[acyl-carrier protein] reductase: FDZ84_06805, FDZ84_11540, FDZ84_17285, FDZ84_20505, FDZ84_22295, FDZ84_25540, FDZ84_27840, FDZ84_28290, FDZ84_29825, FDZ84_31380.
- Dodecanoyl-[acyl-carrier protein] + Malonyl-[acyl-carrier protein] => 3-Oxotetradecanoyl-[acp]. Dodecanoyl-[acyl-carrier protein] + Malonyl-[acyl-carrier protein] <=> 3-Oxotetradecanoyl-[acp] + CO2 + Acyl-carrier protein (R04726, EC 2.3.1.179). Catalysed by 3-oxoacyl-[acyl-carrier-protein] synthase II: FDZ84_19785, FDZ84_32825, FDZ84_37550.
- 3-Oxotetradecanoyl-[acp] => (3R)-3-Hydroxytetradecanoyl-[acyl-carrier protein]. (3R)-3-Hydroxytetradecanoyl-[acyl-carrier protein] + NADP+ <=> 3-Oxotetradecanoyl-[acp] + NADPH + H+ (R04566, EC 1.1.1.100). Catalysed by 3-oxoacyl-[acyl-carrier protein] reductase: FDZ84_06805, FDZ84_11540, FDZ84_17285, FDZ84_20505, FDZ84_22295, FDZ84_25540, FDZ84_27840, FDZ84_28290, FDZ84_29825, FDZ84_31380.
- Tetradecanoyl-[acp] + Malonyl-[acyl-carrier protein] => 3-Oxohexadecanoyl-[acp]. Tetradecanoyl-[acp] + Malonyl-[acyl-carrier protein] <=> 3-Oxohexadecanoyl-[acp] + CO2 + Acyl-carrier protein (R04968, EC 2.3.1.179). Catalysed by 3-oxoacyl-[acyl-carrier-protein] synthase II: FDZ84_19785, FDZ84_32825, FDZ84_37550.
- 3-Oxohexadecanoyl-[acp] => (3R)-3-Hydroxypalmitoyl-[acyl-carrier protein]. (3R)-3-Hydroxypalmitoyl-[acyl-carrier protein] + NADP+ <=> 3-Oxohexadecanoyl-[acp] + NADPH + H+ (R04543, EC 1.1.1.100). Catalysed by 3-oxoacyl-[acyl-carrier protein] reductase: FDZ84_06805, FDZ84_11540, FDZ84_17285, FDZ84_20505, FDZ84_22295, FDZ84_25540, FDZ84_27840, FDZ84_28290, FDZ84_29825, FDZ84_31380.
- (6Z,9Z,12Z,15Z,18Z,21Z)-Tetracosahexaenoyl-CoA => (2E,6Z,9Z,12Z,15Z,18Z,21Z)-Tetracosaheptaenoyl-CoA. (6Z,9Z,12Z,15Z,18Z,21Z)-Tetracosahexaenoyl-CoA + Oxygen <=> (2E,6Z,9Z,12Z,15Z,18Z,21Z)-Tetracosaheptaenoyl-CoA + Hydrogen peroxide (R07934, EC 1.3.3.6). Catalysed by acyl-CoA oxidase: FDZ84_11060.
- (6Z,9Z,12Z,15Z,18Z)-Tetracosapentaenoyl-CoA => (2E,6Z,9Z,12Z,15Z,18Z)-Tetracosahexaenoyl-CoA. (6Z,9Z,12Z,15Z,18Z)-Tetracosapentaenoyl-CoA + Oxygen <=> (2E,6Z,9Z,12Z,15Z,18Z)-Tetracosahexaenoyl-CoA + Hydrogen peroxide (R07950, EC 1.3.3.6). Catalysed by acyl-CoA oxidase: FDZ84_11060.
- Hexadecanoic acid => Palmitoyl-CoA. ATP + Hexadecanoic acid + CoA <=> AMP + Palmitoyl-CoA + Diphosphate (R01280, EC 6.2.1.3). Catalysed by long-chain-fatty-acid---CoA ligase: FDZ84_17645, FDZ84_20875, FDZ84_23510, FDZ84_24145, FDZ84_24945, FDZ84_29945, FDZ84_34665.
- Hexadecanoyl-[acp] => 3-Oxostearoyl-[acp]. Hexadecanoyl-[acp] + Malonyl-[acyl-carrier protein] <=> 3-Oxostearoyl-[acp] + Acyl-carrier protein + CO2 (R07762, EC 2.3.1.179). Catalysed by 3-oxoacyl-[acyl-carrier-protein] synthase II: FDZ84_19785, FDZ84_32825, FDZ84_37550.
- 3-Oxostearoyl-[acp] => (3R)-3-Hydroxyoctadecanoyl-[acyl-carrier protein]. 3-Oxostearoyl-[acp] + NADPH + H+ <=> (3R)-3-Hydroxyoctadecanoyl-[acyl-carrier protein] + NADP+ (R07763, EC 1.1.1.100). Catalysed by 3-oxoacyl-[acyl-carrier protein] reductase: FDZ84_06805, FDZ84_11540, FDZ84_17285, FDZ84_20505, FDZ84_22295, FDZ84_25540, FDZ84_27840, FDZ84_28290, FDZ84_29825, FDZ84_31380.
- Links Stearoyl-CoA and Oleoyl-CoA. Stearoyl-CoA + 2 Ferrocytochrome b5 + Oxygen + 2 H+ <=> Oleoyl-CoA + 2 Ferricytochrome b5 + 2 H2O (R02222, EC 1.14.19.1). Catalysed by stearoyl-CoA desaturase (Delta-9 desaturase): FDZ84_15715, FDZ84_30585, FDZ84_34590.

Modules complete in this genome
- beta-Oxidation, acyl-CoA synthesis (M00086)
- Fatty acid biosynthesis, initiation (M00082)
- beta-Oxidation (M00087)
